Transport, periplasmatic in Escherichia coli 2747800 (part 6 of 6)
Subsystem of AGORA2 Escherichia coli 2747800, a genome-scale metabolic model of Escherichia coli 2747800, version 2.01. It holds 1161 reactions.

979. Glucuronate transport in via proton symport SCH 57871 Glucuronide, periplasmatic (SCH_57871_GLCt2pp)
   H+ [periplasm] + SCH 57871 Glucuronide [periplasm] → H+ [cytosol] + SCH 57871 Glucuronide [cytosol]

980. beta-glucuronidase reaction product export SCH 57871, periplasmatic (SCH_57871tepp)
   SCH 57871 [cytosol] → SCH 57871 [periplasm]

981. SCH 57871 diffusion extracellular to periplasm (SCH_57871tex)
   SCH 57871 [extracellular space] ⇌ SCH 57871 [periplasm]

982. selenite diffusion extracellular to periplasm (SELNItex)
   selenite [extracellular space] ⇌ selenite [periplasm]

983. selenate diffusion extracellular to periplasm (SELtex)
   selenate [extracellular space] ⇌ selenate [periplasm]

984. D-serine diffusion extracellular to periplasm (SER_Dtex)
   D-serine [extracellular space] ⇌ D-serine [periplasm]

985. d_Serine transport via proton symport, periplasmatic (DSERt2rpp)
   H+ [periplasm] + D-serine [periplasm] ⇌ H+ [cytosol] + D-serine [cytosol]

986. L-serine diffusion extracellular to periplasm (SER_Ltex)
   L-serine [extracellular space] ⇌ L-serine [periplasm]

987. Major Facilitator (Mfs) Tcdb:2.A.18.8.1, periplasmatic (r2471pp)
   H+ [periplasm] + L-serine [periplasm] → H+ [cytosol] + L-serine [cytosol]

988. Major Facilitator (Mfs) Tcdb:2.A.1.44.1, periplasmatic (r2526pp)
   L-serine [periplasm] ⇌ L-serine [cytosol]

989. Nw 1689 Acyl Glucuronide diffusion extracellular to periplasm (SFND_1689_GLCtex)
   Nw 1689 Acyl Glucuronide [extracellular space] ⇌ Nw 1689 Acyl Glucuronide [periplasm]

990. Glucuronate transport in via proton symport Nw 1689 Acyl Glucuronide, periplasmatic (SFND_1689_GLCt2pp)
   H+ [periplasm] + Nw 1689 Acyl Glucuronide [periplasm] → H+ [cytosol] + Nw 1689 Acyl Glucuronide [cytosol]

991. beta-glucuronidase reaction product export Nw 1689 (N-Dealkylated Safinamide), periplasmatic (SFND_1689tepp)
   Nw 1689 (N-Dealkylated Safinamide) [cytosol] → Nw 1689 (N-Dealkylated Safinamide) [periplasm]

992. Nw 1689 (N-Dealkylated Safinamide) diffusion extracellular to periplasm (SFND_1689tex)
   Nw 1689 (N-Dealkylated Safinamide) [extracellular space] ⇌ Nw 1689 (N-Dealkylated Safinamide) [periplasm]

993. Sulfathiazole Glucuronide diffusion extracellular to periplasm (SFTZ_GLCtex)
   Sulfathiazole Glucuronide [extracellular space] ⇌ Sulfathiazole Glucuronide [periplasm]

994. Glucuronate transport in via proton symport Sulfathiazole Glucuronide, periplasmatic (SFTZ_GLCt2pp)
   H+ [periplasm] + Sulfathiazole Glucuronide [periplasm] → H+ [cytosol] + Sulfathiazole Glucuronide [cytosol]

995. beta-glucuronidase reaction product export Sulfathiazole, periplasmatic (SFTZtepp)
   Sulfathiazole [cytosol] → Sulfathiazole [periplasm]

996. Sulfathiazole diffusion extracellular to periplasm (SFTZtex)
   Sulfathiazole [extracellular space] ⇌ Sulfathiazole [periplasm]

997. Siroheme diffusion extracellular to periplasm (SHEMEtex)
   Siroheme [extracellular space] ⇌ Siroheme [periplasm]

998. Siroheme transport via ABC system, periplasmatic (SHEMEabcpp)
   ATP [cytosol] + H2O [cytosol] + Siroheme [periplasm] → ADP [cytosol] + H+ [cytosol] + phosphate [cytosol] + Siroheme [cytosol]

999. simvastatin-acyl-glucuronide diffusion extracellular to periplasm (SIMVGLUCtex)
   simvastatin-acyl-glucuronide [extracellular space] ⇌ simvastatin-acyl-glucuronide [periplasm]

1000. Glucuronate transport in via proton symport simvastatin-acyl-glucuronide, periplasmatic (SIMVGLUCt2pp)
   H+ [periplasm] + simvastatin-acyl-glucuronide [periplasm] → H+ [cytosol] + simvastatin-acyl-glucuronide [cytosol]

1001. 2-Sulfamoylacetylphenol Glucuronide diffusion extracellular to periplasm (SMAP_GLCtex)
   2-Sulfamoylacetylphenol Glucuronide [extracellular space] ⇌ 2-Sulfamoylacetylphenol Glucuronide [periplasm]

1002. Glucuronate transport in via proton symport 2-Sulfamoylacetylphenol Glucuronide, periplasmatic (SMAP_GLCt2pp)
   H+ [periplasm] + 2-Sulfamoylacetylphenol Glucuronide [periplasm] → H+ [cytosol] + 2-Sulfamoylacetylphenol Glucuronide [cytosol]

1003. beta-glucuronidase reaction product export 2-Sulfamoylacetylphenol, periplasmatic (SMAPtepp)
   2-Sulfamoylacetylphenol [cytosol] → 2-Sulfamoylacetylphenol [periplasm]

1004. 2-Sulfamoylacetylphenol diffusion extracellular to periplasm (SMAPtex)
   2-Sulfamoylacetylphenol [extracellular space] ⇌ 2-Sulfamoylacetylphenol [periplasm]

1005. beta-glucuronidase reaction product export simvastatin dihydroxy acid form, periplasmatic (SMVACIDtepp)
   simvastatin dihydroxy acid form [cytosol] → simvastatin dihydroxy acid form [periplasm]

1006. simvastatin dihydroxy acid form diffusion extracellular to periplasm (SMVACIDtex)
   simvastatin dihydroxy acid form [extracellular space] ⇌ simvastatin dihydroxy acid form [periplasm]

1007. SN38 glucuronide diffusion extracellular to periplasm (SN38Gtex)
   SN38 glucuronide [extracellular space] ⇌ SN38 glucuronide [periplasm]

1008. Glucuronate transport in via proton symport SN38 glucuronide, periplasmatic (SN38Gt2pp)
   H+ [periplasm] + SN38 glucuronide [periplasm] → H+ [cytosol] + SN38 glucuronide [cytosol]

1009. beta-glucuronidase reaction product export SN-38 (active metabolite of irinotecan), periplasmatic (SN38tepp)
   SN-38 [cytosol] → SN-38 [periplasm]

1010. SN-38 diffusion extracellular to periplasm (SN38tex)
   SN-38 [extracellular space] ⇌ SN-38 [periplasm]

1011. sulfate diffusion extracellular to periplasm (SO4tex)
   sulfate [extracellular space] ⇌ sulfate [periplasm]

1012. sulfate transport in via proton symport, periplasmatic (SO4t2pp)
   H+ [periplasm] + sulfate [periplasm] ⇌ H+ [cytosol] + sulfate [cytosol]

1013. sulfate transport via ABC system, periplasmatic (SULabcpp), EC 3.6.3.25
   ATP [cytosol] + H2O [cytosol] + sulfate [periplasm] → ADP [cytosol] + H+ [cytosol] + phosphate [cytosol] + sulfate [cytosol]

1014. Spermidine diffusion extracellular to periplasm (SPMDtex)
   Spermidine [extracellular space] ⇌ Spermidine [periplasm]

1015. spermidine transport via ABC system, periplasmatic (SPMDabcpp), EC 3.6.3.31
   ATP [cytosol] + H2O [cytosol] + Spermidine [periplasm] → ADP [cytosol] + H+ [cytosol] + phosphate [cytosol] + Spermidine [cytosol]

1016. Sulfinpyrazone Glucuronide diffusion extracellular to periplasm (SPZ_GLCtex)
   Sulfinpyrazone Glucuronide [extracellular space] ⇌ Sulfinpyrazone Glucuronide [periplasm]

1017. Glucuronate transport in via proton symport Sulfinpyrazone Glucuronide, periplasmatic (SPZ_GLCt2pp)
   H+ [periplasm] + Sulfinpyrazone Glucuronide [periplasm] → H+ [cytosol] + Sulfinpyrazone Glucuronide [cytosol]

1018. Sulfinpyrazone Sulfone Glucuronide diffusion extracellular to periplasm (SPZ_SFN_GLCtex)
   Sulfinpyrazone Sulfone Glucuronide [extracellular space] ⇌ Sulfinpyrazone Sulfone Glucuronide [periplasm]

1019. Glucuronate transport in via proton symport Sulfinpyrazone Sulfone Glucuronide, periplasmatic (SPZ_SFN_GLCt2pp)
   H+ [periplasm] + Sulfinpyrazone Sulfone Glucuronide [periplasm] → H+ [cytosol] + Sulfinpyrazone Sulfone Glucuronide [cytosol]

1020. beta-glucuronidase reaction product export Sulfinpyrazone Sulfone, periplasmatic (SPZ_SFNtepp)
   Sulfinpyrazone Sulfone [cytosol] → Sulfinpyrazone Sulfone [periplasm]

1021. Sulfinpyrazone Sulfone diffusion extracellular to periplasm (SPZ_SFNtex)
   Sulfinpyrazone Sulfone [extracellular space] ⇌ Sulfinpyrazone Sulfone [periplasm]

1022. beta-glucuronidase reaction product export Sulfinpyrazone, periplasmatic (SPZtepp)
   Sulfinpyrazone [cytosol] → Sulfinpyrazone [periplasm]

1023. Sulfinpyrazone diffusion extracellular to periplasm (SPZtex)
   Sulfinpyrazone [extracellular space] ⇌ Sulfinpyrazone [periplasm]

1024. Sitagliptin M3 (Ether Glucuronide Conjugate Of A Hydroxylated Derivative) diffusion extracellular to periplasm (STG_M3tex)
   Sitagliptin M3 (Ether Glucuronide Conjugate Of A Hydroxylated Derivative) [extracellular space] ⇌ Sitagliptin M3 (Ether Glucuronide Conjugate Of A Hydroxylated Derivative) [periplasm]

1025. Glucuronate transport in via proton symport Sitagliptin M3 (Ether Glucuronide Conjugate Of A Hydroxylated Derivative), periplasm... <Preview truncated at 128 characters> (STG_M3t2pp)
   H+ [periplasm] + Sitagliptin M3 (Ether Glucuronide Conjugate Of A Hydroxylated Derivative) [periplasm] → H+ [cytosol] + Sitagliptin M3 (Ether Glucuronide Conjugate Of A Hydroxylated Derivative) [cytosol]

1026. Sitagliptin M4 (N-Carbomyl Glucuronide Conjugate) diffusion extracellular to periplasm (STG_M4tex)
   Sitagliptin M4 (N-Carbomyl Glucuronide Conjugate) [extracellular space] ⇌ Sitagliptin M4 (N-Carbomyl Glucuronide Conjugate) [periplasm]

1027. Glucuronate transport in via proton symport Sitagliptin M4 (N-Carbomyl Glucuronide Conjugate), periplasmatic (STG_M4t2pp)
   H+ [periplasm] + Sitagliptin M4 (N-Carbomyl Glucuronide Conjugate) [periplasm] → H+ [cytosol] + Sitagliptin M4 (N-Carbomyl Glucuronide Conjugate) [cytosol]

1028. beta-glucuronidase reaction product export Sitagliptin, periplasmatic (STGtepp)
   Sitagliptin [cytosol] → Sitagliptin [periplasm]

1029. Sitagliptin diffusion extracellular to periplasm (STGtex)
   Sitagliptin [extracellular space] ⇌ Sitagliptin [periplasm]

1030. Stachyose diffusion extracellular to periplasm (STYStex)
   Stachyose [extracellular space] ⇌ Stachyose [periplasm]

1031. stachyose transport via ABC system (import), periplasmatic (STYSabcpp)
   ATP [cytosol] + H2O [cytosol] + Stachyose [periplasm] → ADP [cytosol] + H+ [cytosol] + phosphate [cytosol] + Stachyose [cytosol]

1032. Sucrose diffusion extracellular to periplasm (SUCRtex)
   Sucrose [extracellular space] ⇌ Sucrose [periplasm]

1033. sucrose transport via PEP:Pyr PTS, periplasmatic (SUCptspp)
   Phosphoenolpyruvate [cytosol] + Sucrose [periplasm] → Pyruvate [cytosol] + Sucrose 6-phosphate [cytosol]

1034. sulfoacetate diffusion extracellular to periplasm (SULFACtex)
   sulfoacetate [extracellular space] ⇌ sulfoacetate [periplasm]

1035. sulfoacetate transport via ABC system, periplasmatic (SULFACabcpp)
   ATP [cytosol] + H2O [cytosol] + sulfoacetate [periplasm] → ADP [cytosol] + H+ [cytosol] + phosphate [cytosol] + sulfoacetate [cytosol]

1036. S-4-Hydroxywarfarin Glucuronate diffusion extracellular to periplasm (S_4OH_WARF_GLCtex)
   S-4-Hydroxywarfarin Glucuronate [extracellular space] ⇌ S-4-Hydroxywarfarin Glucuronate [periplasm]

1037. Glucuronate transport in via proton symport S-4-Hydroxywarfarin Glucuronate, periplasmatic (S_4OH_WARF_GLCt2pp)
   S-4-Hydroxywarfarin Glucuronate [periplasm] + H+ [periplasm] → S-4-Hydroxywarfarin Glucuronate [cytosol] + H+ [cytosol]

1038. beta-glucuronidase reaction product export S-4-Hydroxywarfarin, periplasmatic (S_4OH_WARFtepp)
   S-4-Hydroxywarfarin [cytosol] → S-4-Hydroxywarfarin [periplasm]

1039. S-4-Hydroxywarfarin diffusion extracellular to periplasm (S_4OH_WARFtex)
   S-4-Hydroxywarfarin [extracellular space] ⇌ S-4-Hydroxywarfarin [periplasm]

1040. S-6-Hydroxywarfarin Glucuronate diffusion extracellular to periplasm (S_6OH_WARF_GLCtex)
   S-6-Hydroxywarfarin Glucuronate [extracellular space] ⇌ S-6-Hydroxywarfarin Glucuronate [periplasm]

1041. Glucuronate transport in via proton symport S-6-Hydroxywarfarin Glucuronate, periplasmatic (S_6OH_WARF_GLCt2pp)
   S-6-Hydroxywarfarin Glucuronate [periplasm] + H+ [periplasm] → S-6-Hydroxywarfarin Glucuronate [cytosol] + H+ [cytosol]

1042. beta-glucuronidase reaction product export S-6-Hydroxywarfarin, periplasmatic (S_6OH_WARFtepp)
   S-6-Hydroxywarfarin [cytosol] → S-6-Hydroxywarfarin [periplasm]

1043. S-6-Hydroxywarfarin diffusion extracellular to periplasm (S_6OH_WARFtex)
   S-6-Hydroxywarfarin [extracellular space] ⇌ S-6-Hydroxywarfarin [periplasm]

1044. D-Tagaturonate diffusion extracellular to periplasm (TAGURtex)
   D-Tagaturonate [extracellular space] ⇌ D-Tagaturonate [periplasm]

1045. D-Tagaturonate transport via ABC system, periplasmatic (TAGURabcpp)
   ATP [cytosol] + H2O [cytosol] + D-Tagaturonate [periplasm] → ADP [cytosol] + H+ [cytosol] + phosphate [cytosol] + D-Tagaturonate [cytosol]

1046. N-(2-Methyl-3-Chlorophenyl)-Anthranilic Acid diffusion extracellular to periplasm (TATtex)
   N-(2-Methyl-3-Chlorophenyl)-Anthranilic Acid [extracellular space] ⇌ N-(2-Methyl-3-Chlorophenyl)-Anthranilic Acid [periplasm]

1047. Glucuronate transport in via proton symport N-(2-Methyl-3-Chlorophenyl)-Anthranilic Acid, periplasmatic (TATt2pp)
   H+ [periplasm] + N-(2-Methyl-3-Chlorophenyl)-Anthranilic Acid [periplasm] → H+ [cytosol] + N-(2-Methyl-3-Chlorophenyl)-Anthranilic Acid [cytosol]

1048. Taurine diffusion extracellular to periplasm (TAURtex)
   Taurine [extracellular space] ⇌ Taurine [periplasm]

1049. taurine transport via ABC system, periplasmatic (TAURabcpp), EC 3.6.3.36
   ATP [cytosol] + H2O [cytosol] + Taurine [periplasm] → ADP [cytosol] + H+ [cytosol] + phosphate [cytosol] + Taurine [cytosol]

1050. Taurocholate diffusion extracellular to periplasm (TCHOLAtex)
   taurocholate [extracellular space] ⇌ taurocholate [periplasm]

1051. taurochenodeoxycholate diffusion extracellular to periplasm (TDCHOLAtex)
   taurochenodeoxycholate [extracellular space] ⇌ taurochenodeoxycholate [periplasm]

1052. Taurodeoxycholic acid diffusion extracellular to periplasm (TDECHOLAtex)
   Taurodeoxycholic acid [extracellular space] ⇌ Taurodeoxycholic acid [periplasm]

1053. Troglitazone Glucuronide diffusion extracellular to periplasm (TGZ_GLCtex)
   Troglitazone Glucuronide [extracellular space] ⇌ Troglitazone Glucuronide [periplasm]

1054. Glucuronate transport in via proton symport Troglitazone Glucuronide, periplasmatic (TGZ_GLCt2pp)
   H+ [periplasm] + Troglitazone Glucuronide [periplasm] → H+ [cytosol] + Troglitazone Glucuronide [cytosol]

1055. beta-glucuronidase reaction product export Troglitazone, periplasmatic (TGZtepp)
   Troglitazone [cytosol] → Troglitazone [periplasm]

1056. Troglitazone diffusion extracellular to periplasm (TGZtex)
   Troglitazone [extracellular space] ⇌ Troglitazone [periplasm]

1057. Tetrahydrofolate secretion, periplasmatic (THFtepp)
   5,6,7,8-Tetrahydrofolate [cytosol] → 5,6,7,8-Tetrahydrofolate [periplasm]

1058. 5,6,7,8-Tetrahydrofolate diffusion extracellular to periplasm (THFtex)
   5,6,7,8-Tetrahydrofolate [extracellular space] ⇌ 5,6,7,8-Tetrahydrofolate [periplasm]

1059. Thiamin diffusion extracellular to periplasm (THMtex)
   Thiamin [extracellular space] ⇌ Thiamin [periplasm]

1060. thiamine transport via ABC system, periplasmatic (THMabcpp)
   ATP [cytosol] + H2O [cytosol] + Thiamin [periplasm] → ADP [cytosol] + H+ [cytosol] + phosphate [cytosol] + Thiamin [cytosol]

1061. Thiamine export via diffusion, periplasmatic (THMtepp)
   Thiamin [cytosol] → Thiamin [periplasm]

1062. L-threonine diffusion extracellular to periplasm (THR_Ltex)
   L-threonine [extracellular space] ⇌ L-threonine [periplasm]

1063. L-threonine reversible transport via proton symport, periplasmatic (THRt2rpp)
   H+ [periplasm] + L-threonine [periplasm] ⇌ H+ [cytosol] + L-threonine [cytosol]

1064. beta-glucuronidase reaction product export thiomethyl-sulphoxide-conjugate-acetaminophen, periplasmatic (THSACMPtepp)
   thiomethyl-sulphoxide-conjugate-acetaminophen [cytosol] → thiomethyl-sulphoxide-conjugate-acetaminophen [periplasm]

1065. thiomethyl-sulphoxide-conjugate-acetaminophen diffusion extracellular to periplasm (THSACMPtex)
   thiomethyl-sulphoxide-conjugate-acetaminophen [extracellular space] ⇌ thiomethyl-sulphoxide-conjugate-acetaminophen [periplasm]

1066. Thymidine diffusion extracellular to periplasm (THYMDtex)
   Thymidine [extracellular space] ⇌ Thymidine [periplasm]

1067. Thymidine Transport in via Proton Symport Reversible, periplasmatic (THMDt2rpp)
   H+ [periplasm] + Thymidine [periplasm] ⇌ H+ [cytosol] + Thymidine [cytosol]

1068. Thymidine Transport in via Sodium Symport, periplasmatic (THMDt4pp)
   Sodium [periplasm] + Thymidine [periplasm] → Sodium [cytosol] + Thymidine [cytosol]

1069. beta-glucuronidase reaction product export Tolfenamic Acid 1A, periplasmatic (TLF_A_1Atepp)
   Tolfenamic Acid 1A [cytosol] → Tolfenamic Acid 1A [periplasm]

1070. Tolfenamic Acid 1A diffusion extracellular to periplasm (TLF_A_1Atex)
   Tolfenamic Acid 1A [extracellular space] ⇌ Tolfenamic Acid 1A [periplasm]

1071. beta-glucuronidase reaction product export Tolfenamic Acid 1B, periplasmatic (TLF_A_1Btepp)
   Tolfenamic Acid 1B [cytosol] → Tolfenamic Acid 1B [periplasm]

1072. Tolfenamic Acid 1B diffusion extracellular to periplasm (TLF_A_1Btex)
   Tolfenamic Acid 1B [extracellular space] ⇌ Tolfenamic Acid 1B [periplasm]

1073. beta-glucuronidase reaction product export Tolfenamic Acid 1X, periplasmatic (TLF_A_1Xtepp)
   Tolfenamic Acid 1X [cytosol] → Tolfenamic Acid 1X [periplasm]

1074. Tolfenamic Acid 1X diffusion extracellular to periplasm (TLF_A_1Xtex)
   Tolfenamic Acid 1X [extracellular space] ⇌ Tolfenamic Acid 1X [periplasm]

1075. beta-glucuronidase reaction product export Tolfenamic Acid 2A, periplasmatic (TLF_A_2Atepp)
   Tolfenamic Acid 2A [cytosol] → Tolfenamic Acid 2A [periplasm]

1076. Tolfenamic Acid 2A diffusion extracellular to periplasm (TLF_A_2Atex)
   Tolfenamic Acid 2A [extracellular space] ⇌ Tolfenamic Acid 2A [periplasm]

1077. beta-glucuronidase reaction product export Tolfenamic Acid 2, periplasmatic (TLF_A_2tepp)
   Tolfenamic Acid 2 [cytosol] → Tolfenamic Acid 2 [periplasm]

1078. Tolfenamic Acid 2 diffusion extracellular to periplasm (TLF_A_2tex)
   Tolfenamic Acid 2 [extracellular space] ⇌ Tolfenamic Acid 2 [periplasm]

1079. beta-glucuronidase reaction product export Tolfenamic Acid 3, periplasmatic (TLF_A_3tepp)
   Tolfenamic Acid 3 [cytosol] → Tolfenamic Acid 3 [periplasm]

1080. Tolfenamic Acid 3 diffusion extracellular to periplasm (TLF_A_3tex)
   Tolfenamic Acid 3 [extracellular space] ⇌ Tolfenamic Acid 3 [periplasm]

1081. beta-glucuronidase reaction product export Tolfenamic Acid 4, periplasmatic (TLF_A_4tepp)
   Tolfenamic Acid 4 [cytosol] → Tolfenamic Acid 4 [periplasm]

1082. Tolfenamic Acid 4 diffusion extracellular to periplasm (TLF_A_4tex)
   Tolfenamic Acid 4 [extracellular space] ⇌ Tolfenamic Acid 4 [periplasm]

1083. N-(2-Hydroxymethyl-3-Chlorophenyl)-Anthranilic Acid  diffusion extracellular to periplasm (TLF_A_M1tex)
   N-(2-Hydroxymethyl-3-Chlorophenyl)-Anthranilic Acid [extracellular space] ⇌ N-(2-Hydroxymethyl-3-Chlorophenyl)-Anthranilic Acid [periplasm]

1084. Glucuronate transport in via proton symport N-(2-Hydroxymethyl-3-Chlorophenyl)-Anthranilic Acid, periplasmatic (TLF_A_M1t2pp)
   H+ [periplasm] + N-(2-Hydroxymethyl-3-Chlorophenyl)-Anthranilic Acid [periplasm] → H+ [cytosol] + N-(2-Hydroxymethyl-3-Chlorophenyl)-Anthranilic Acid [cytosol]

1085. N-(2-Hydroxymethyl-3-Chloro-4-Hydroxyphenyl)-Anthranilic Acid  diffusion extracellular to periplasm (TLF_A_M2tex)
   N-(2-Hydroxymethyl-3-Chloro-4-Hydroxyphenyl)-Anthranilic Acid [extracellular space] ⇌ N-(2-Hydroxymethyl-3-Chloro-4-Hydroxyphenyl)-Anthranilic Acid [periplasm]

1086. Glucuronate transport in via proton symport N-(2-Hydroxymethyl-3-Chloro-4-Hydroxyphenyl)-Anthranilic Acid, periplasmatic (TLF_A_M2t2pp)
   H+ [periplasm] + N-(2-Hydroxymethyl-3-Chloro-4-Hydroxyphenyl)-Anthranilic Acid [periplasm] → H+ [cytosol] + N-(2-Hydroxymethyl-3-Chloro-4-Hydroxyphenyl)-Anthranilic Acid [cytosol]

1087. N-(2-Formyl-3-Chlorophenyl) Anthranilic Acid  diffusion extracellular to periplasm (TLF_A_M3tex)
   N-(2-Formyl-3-Chlorophenyl) Anthranilic Acid [extracellular space] ⇌ N-(2-Formyl-3-Chlorophenyl) Anthranilic Acid [periplasm]

1088. Glucuronate transport in via proton symport N-(2-Formyl-3-Chlorophenyl) Anthranilic Acid, periplasmatic (TLF_A_M3t2pp)
   H+ [periplasm] + N-(2-Formyl-3-Chlorophenyl) Anthranilic Acid [periplasm] → H+ [cytosol] + N-(2-Formyl-3-Chlorophenyl) Anthranilic Acid [cytosol]

1089. Tolfenamic Acid M4A diffusion extracellular to periplasm (TLF_A_M4Atex)
   Tolfenamic Acid M4A [extracellular space] ⇌ Tolfenamic Acid M4A [periplasm]

1090. Glucuronate transport in via proton symport Tolfenamic Acid M4A, periplasmatic (TLF_A_M4At2pp)
   H+ [periplasm] + Tolfenamic Acid M4A [periplasm] → H+ [cytosol] + Tolfenamic Acid M4A [cytosol]

1091. N-(2-Methyl-3- Chloro-4-Hydroxyphenyl)-Anthranilic Acid  diffusion extracellular to periplasm (TLF_A_M4tex)
   N-(2-Methyl-3- Chloro-4-Hydroxyphenyl)-Anthranilic Acid [extracellular space] ⇌ N-(2-Methyl-3- Chloro-4-Hydroxyphenyl)-Anthranilic Acid [periplasm]

1092. Glucuronate transport in via proton symport N-(2-Methyl-3- Chloro-4-Hydroxyphenyl)-Anthranilic Acid, periplasmatic (TLF_A_M4t2pp)
   H+ [periplasm] + N-(2-Methyl-3- Chloro-4-Hydroxyphenyl)-Anthranilic Acid [periplasm] → H+ [cytosol] + N-(2-Methyl-3- Chloro-4-Hydroxyphenyl)-Anthranilic Acid [cytosol]

1093. Tolfenamic Acid M5A diffusion extracellular to periplasm (TLF_A_M5Atex)
   Tolfenamic Acid M5A [extracellular space] ⇌ Tolfenamic Acid M5A [periplasm]

1094. Glucuronate transport in via proton symport Tolfenamic Acid M5A, periplasmatic (TLF_A_M5At2pp)
   H+ [periplasm] + Tolfenamic Acid M5A [periplasm] → H+ [cytosol] + Tolfenamic Acid M5A [cytosol]

1095. Tolfenamic Acid M5B diffusion extracellular to periplasm (TLF_A_M5Btex)
   Tolfenamic Acid M5B [extracellular space] ⇌ Tolfenamic Acid M5B [periplasm]

1096. Glucuronate transport in via proton symport Tolfenamic Acid M5B, periplasmatic (TLF_A_M5Bt2pp)
   H+ [periplasm] + Tolfenamic Acid M5B [periplasm] → H+ [cytosol] + Tolfenamic Acid M5B [cytosol]

1097. N-(2-Methyl-3-Chloro-5-Hydroxyphenyl)-Anthranilic Acid  diffusion extracellular to periplasm (TLF_A_M5tex)
   N-(2-Methyl-3-Chloro-5-Hydroxyphenyl)-Anthranilic Acid [extracellular space] ⇌ N-(2-Methyl-3-Chloro-5-Hydroxyphenyl)-Anthranilic Acid [periplasm]

1098. Glucuronate transport in via proton symport N-(2-Methyl-3-Chloro-5-Hydroxyphenyl)-Anthranilic Acid, periplasmatic (TLF_A_M5t2pp)
   H+ [periplasm] + N-(2-Methyl-3-Chloro-5-Hydroxyphenyl)-Anthranilic Acid [periplasm] → H+ [cytosol] + N-(2-Methyl-3-Chloro-5-Hydroxyphenyl)-Anthranilic Acid [cytosol]

1099. beta-glucuronidase reaction product export N-(2-Methyl-3-Chloro-5-Hydroxyphenyl)-Anthranilic Acid, periplasmatic (TLF_A_M5tepp)
   N-(2-Methyl-3-Chloro-5-Hydroxyphenyl)-Anthranilic Acid [cytosol] → N-(2-Methyl-3-Chloro-5-Hydroxyphenyl)-Anthranilic Acid [periplasm]

1100. N-(2-Carboxy-3-Chlorophenyl)-Anthranilic Acid  diffusion extracellular to periplasm (TLF_A_M6tex)
   N-(2-Carboxy-3-Chlorophenyl)-Anthranilic Acid [extracellular space] ⇌ N-(2-Carboxy-3-Chlorophenyl)-Anthranilic Acid [periplasm]

1101. Glucuronate transport in via proton symport N-(2-Carboxy-3-Chlorophenyl)-Anthranilic Acid, periplasmatic (TLF_A_M6t2pp)
   H+ [periplasm] + N-(2-Carboxy-3-Chlorophenyl)-Anthranilic Acid [periplasm] → H+ [cytosol] + N-(2-Carboxy-3-Chlorophenyl)-Anthranilic Acid [cytosol]

1102. N-(2-Methyl-3-Chloro-4-Metoxyphenyl)-Anthranilic Acid  diffusion extracellular to periplasm (TLF_A_M9tex)
   N-(2-Methyl-3-Chloro-4-Metoxyphenyl)-Anthranilic Acid [extracellular space] ⇌ N-(2-Methyl-3-Chloro-4-Metoxyphenyl)-Anthranilic Acid [periplasm]

1103. Glucuronate transport in via proton symport N-(2-Methyl-3-Chloro-4-Metoxyphenyl)-Anthranilic Acid, periplasmatic (TLF_A_M9t2pp)
   H+ [periplasm] + N-(2-Methyl-3-Chloro-4-Metoxyphenyl)-Anthranilic Acid [periplasm] → H+ [cytosol] + N-(2-Methyl-3-Chloro-4-Metoxyphenyl)-Anthranilic Acid [cytosol]

1104. beta-glucuronidase reaction product export Tolfenamic Acid, periplasmatic (TLF_Atepp)
   Tolfenamic Acid [cytosol] → Tolfenamic Acid [periplasm]

1105. Tolfenamic Acid diffusion extracellular to periplasm (TLF_Atex)
   Tolfenamic Acid [extracellular space] ⇌ Tolfenamic Acid [periplasm]

1106. Telmisartan Glucuronide diffusion extracellular to periplasm (TLMS_GLCtex)
   Telmisartan Glucuronide [extracellular space] ⇌ Telmisartan Glucuronide [periplasm]

1107. Glucuronate transport in via proton symport Telmisartan Glucuronide, periplasmatic (TLMS_GLCt2pp)
   H+ [periplasm] + Telmisartan Glucuronide [periplasm] → H+ [cytosol] + Telmisartan Glucuronide [cytosol]

1108. beta-glucuronidase reaction product export Telmisartan, periplasmatic (TLMStepp)
   Telmisartan [cytosol] → Telmisartan [periplasm]

1109. Telmisartan diffusion extracellular to periplasm (TLMStex)
   Telmisartan [extracellular space] ⇌ Telmisartan [periplasm]

1110. beta-glucuronidase reaction product export thiomethyl-conjugate-acetaminophen, periplasmatic (TMACMPtepp)
   thiomethyl-conjugate-acetaminophen [cytosol] → thiomethyl-conjugate-acetaminophen [periplasm]

1111. thiomethyl-conjugate-acetaminophen diffusion extracellular to periplasm (TMACMPtex)
   thiomethyl-conjugate-acetaminophen [extracellular space] ⇌ thiomethyl-conjugate-acetaminophen [periplasm]

1112. Trimethylamine N-oxide diffusion extracellular to periplasm (TMAOtex)
   Trimethylamine N-oxide [extracellular space] ⇌ Trimethylamine N-oxide [periplasm]

1113. trimethylamine diffusion extracellular to periplasm (TMAtex)
   trimethylamine [extracellular space] ⇌ trimethylamine [periplasm]

1114. Tolcapone N-Acetyl Amino Glucuronide diffusion extracellular to periplasm (TOLCP_AC_GLCtex)
   Tolcapone N-Acetyl Amino Glucuronide [extracellular space] ⇌ Tolcapone N-Acetyl Amino Glucuronide [periplasm]

1115. Glucuronate transport in via proton symport Tolcapone N-Acetyl Amino Glucuronide, periplasmatic (TOLCP_AC_GLCt2pp)
   H+ [periplasm] + Tolcapone N-Acetyl Amino Glucuronide [periplasm] → H+ [cytosol] + Tolcapone N-Acetyl Amino Glucuronide [cytosol]

1116. beta-glucuronidase reaction product export Tolcapone N-Acetyl Amino Metabolite, periplasmatic (TOLCP_ACtepp)
   Tolcapone N-Acetyl Amino Metabolite [cytosol] → Tolcapone N-Acetyl Amino Metabolite [periplasm]

1117. Tolcapone N-Acetyl Amino Metabolite diffusion extracellular to periplasm (TOLCP_ACtex)
   Tolcapone N-Acetyl Amino Metabolite [extracellular space] ⇌ Tolcapone N-Acetyl Amino Metabolite [periplasm]

1118. Tolcapone Amine Glucuronide diffusion extracellular to periplasm (TOLCP_AM_GLCtex)
   Tolcapone Amine Glucuronide [extracellular space] ⇌ Tolcapone Amine Glucuronide [periplasm]

1119. Glucuronate transport in via proton symport Tolcapone Amine Glucuronide, periplasmatic (TOLCP_AM_GLCt2pp)
   H+ [periplasm] + Tolcapone Amine Glucuronide [periplasm] → H+ [cytosol] + Tolcapone Amine Glucuronide [cytosol]

1120. beta-glucuronidase reaction product export Tolcapone Amine Derivative, periplasmatic (TOLCP_AMtepp)
   Tolcapone Amine Derivative [cytosol] → Tolcapone Amine Derivative [periplasm]

1121. Tolcapone Amine Derivative diffusion extracellular to periplasm (TOLCP_AMtex)
   Tolcapone Amine Derivative [extracellular space] ⇌ Tolcapone Amine Derivative [periplasm]

1122. Tolcapone 3-Beta-D-Glucuronide diffusion extracellular to periplasm (TOLCP_GLCtex)
   Tolcapone 3-Beta-D-Glucuronide [extracellular space] ⇌ Tolcapone 3-Beta-D-Glucuronide [periplasm]

1123. Glucuronate transport in via proton symport Tolcapone 3-Beta-D-Glucuronide, periplasmatic (TOLCP_GLCt2pp)
   H+ [periplasm] + Tolcapone 3-Beta-D-Glucuronide [periplasm] → H+ [cytosol] + Tolcapone 3-Beta-D-Glucuronide [cytosol]

1124. beta-glucuronidase reaction product export Tolcapone?Ñ?è, periplasmatic (TOLCPtepp)
   Tolcapone [cytosol] → Tolcapone [periplasm]

1125. Tolcapone?Ñ?è diffusion extracellular to periplasm (TOLCPtex)
   Tolcapone [extracellular space] ⇌ Tolcapone [periplasm]

1126. beta-glucuronidase reaction product export Tempol Hydroxylamine, periplasmatic (TPNOHtepp)
   Tempol Hydroxylamine [cytosol] → Tempol Hydroxylamine [periplasm]

1127. Tempol Hydroxylamine diffusion extracellular to periplasm (TPNOHtex)
   Tempol Hydroxylamine [extracellular space] ⇌ Tempol Hydroxylamine [periplasm]

1128. Tempol 1-O-Glucuronide And 4-O-Glucoside diffusion extracellular to periplasm (TPNO_1GLC_4Gtex)
   Tempol 1-O-Glucuronide And 4-O-Glucoside [extracellular space] ⇌ Tempol 1-O-Glucuronide And 4-O-Glucoside [periplasm]

1129. Glucuronate transport in via proton symport Tempol 1-O-Glucuronide And 4-O-Glucoside, periplasmatic (TPNO_1GLC_4Gt2pp)
   H+ [periplasm] + Tempol 1-O-Glucuronide And 4-O-Glucoside [periplasm] → H+ [cytosol] + Tempol 1-O-Glucuronide And 4-O-Glucoside [cytosol]

1130. Tempol 4-O-Glucuronide diffusion extracellular to periplasm (TPNO_4GLCtex)
   Tempol 4-O-Glucuronide [extracellular space] ⇌ Tempol 4-O-Glucuronide [periplasm]

1131. Glucuronate transport in via proton symport Tempol 4-O-Glucuronide, periplasmatic (TPNO_4GLCt2pp)
   H+ [periplasm] + Tempol 4-O-Glucuronide [periplasm] → H+ [cytosol] + Tempol 4-O-Glucuronide [cytosol]

1132. beta-glucuronidase reaction product export Tempol 4-O-Glucoside, periplasmatic (TPNO_4Gtepp)
   Tempol 4-O-Glucoside [cytosol] → Tempol 4-O-Glucoside [periplasm]

1133. Tempol 4-O-Glucoside diffusion extracellular to periplasm (TPNO_4Gtex)
   Tempol 4-O-Glucoside [extracellular space] ⇌ Tempol 4-O-Glucoside [periplasm]

1134. Trehalose diffusion extracellular to periplasm (TREtex)
   Trehalose [extracellular space] ⇌ Trehalose [periplasm]

1135. trehalose transport via PEP:Pyr PTS, periplasmatic (TREptspp), EC 2.7.1.69
   Phosphoenolpyruvate [cytosol] + Trehalose [periplasm] → Pyruvate [cytosol] + alpha,alpha-Trehalose 6-phosphate [cytosol]

1136. L-tryptophan diffusion extracellular to periplasm (TRP_Ltex)
   L-tryptophan [extracellular space] ⇌ L-tryptophan [periplasm]

1137. L-tryptophan reversible transport via proton symport, periplasmatic (TRPt2rpp)
   H+ [periplasm] + L-tryptophan [periplasm] ⇌ H+ [cytosol] + L-tryptophan [cytosol]

1138. thiomethyl-sulphoxide-acetaminophen-glucuronide diffusion extracellular to periplasm (TSACMGLUCtex)
   thiomethyl-sulphoxide-acetaminophen-glucuronide [extracellular space] ⇌ thiomethyl-sulphoxide-acetaminophen-glucuronide [periplasm]

1139. Glucuronate transport in via proton symport thiomethyl-sulphoxide-acetaminophen-glucuronide, periplasmatic (TSACMGLUCt2pp)
   H+ [periplasm] + thiomethyl-sulphoxide-acetaminophen-glucuronide [periplasm] → H+ [cytosol] + thiomethyl-sulphoxide-acetaminophen-glucuronide [cytosol]

1140. thiosulfate(2-) diffusion extracellular to periplasm (TSULtex)
   thiosulfate(2-) [extracellular space] ⇌ thiosulfate(2-) [periplasm]

1141. thiosulfate transport via ABC system, periplasmatic (TSULabcpp), EC 3.6.3.25
   ATP [cytosol] + H2O [cytosol] + thiosulfate(2-) [periplasm] → ADP [cytosol] + H+ [cytosol] + phosphate [cytosol] + thiosulfate(2-) [cytosol]

1142. tetradecanoate (n-C14:0) diffusion extracellular to periplasm (TTDCAtex)
   tetradecanoate (n-C14:0) [extracellular space] ⇌ tetradecanoate (n-C14:0) [periplasm]

1143. Tetradecanoate transport via proton symport, periplasmatic (TTDCAt2pp)
   H+ [periplasm] + tetradecanoate (n-C14:0) [periplasm] → H+ [cytosol] + tetradecanoate (n-C14:0) [cytosol]

1144. L-tyrosine diffusion extracellular to periplasm (TYR_Ltex)
   L-tyrosine [extracellular space] ⇌ L-tyrosine [periplasm]

1145. L-tyrosine reversible transport via proton symport, periplasmatic (TYRt2rpp)
   H+ [periplasm] + L-tyrosine [periplasm] ⇌ H+ [cytosol] + L-tyrosine [cytosol]

1146. uracil diffusion extracellular to periplasm (URAtex)
   uracil [extracellular space] ⇌ uracil [periplasm]

1147. uracil transport in via proton symport, periplasmatic (URAt2pp)
   H+ [periplasm] + uracil [periplasm] → H+ [cytosol] + uracil [cytosol]

1148. Uridine diffusion extracellular to periplasm (URItex)
   Uridine [extracellular space] ⇌ Uridine [periplasm]

1149. Uridine Transport in via Proton Symport Reversible, periplasmatic (URIt2rpp)
   H+ [periplasm] + Uridine [periplasm] ⇌ H+ [cytosol] + Uridine [cytosol]

1150. Uridine Transport in via Sodium Symport, periplasmatic (URIt4pp)
   Sodium [periplasm] + Uridine [periplasm] → Sodium [cytosol] + Uridine [cytosol]

1151. L-valine diffusion extracellular to periplasm (VAL_Ltex)
   L-valine [extracellular space] ⇌ L-valine [periplasm]

1152. L-valine transport via ABC system, periplasmatic (VALabcpp)
   ATP [cytosol] + H2O [cytosol] + L-valine [periplasm] → ADP [cytosol] + H+ [cytosol] + phosphate [cytosol] + L-valine [cytosol]

1153. L-valine reversible transport via proton symport, periplasmatic (VALt2rpp)
   H+ [periplasm] + L-valine [periplasm] ⇌ H+ [cytosol] + L-valine [cytosol]

1154. L-Valine Transport in via Sodium Symport, periplasmatic (VALt4pp)
   Sodium [periplasm] + L-valine [periplasm] → Sodium [cytosol] + L-valine [cytosol]

1155. Xanthine diffusion extracellular to periplasm (XANtex)
   Xanthine [extracellular space] ⇌ Xanthine [periplasm]

1156. xanthine transport in via proton symport, periplasmatic (XANt2pp)
   H+ [periplasm] + Xanthine [periplasm] → H+ [cytosol] + Xanthine [cytosol]

1157. aldehydo-D-xylose diffusion extracellular to periplasm (XYL_Dtex)
   aldehydo-D-xylose [extracellular space] ⇌ aldehydo-D-xylose [periplasm]

1158. D-xylose transport via ABC system, periplasmatic (XYLabcpp)
   ATP [cytosol] + H2O [cytosol] + aldehydo-D-xylose [periplasm] → ADP [cytosol] + H+ [cytosol] + phosphate [cytosol] + aldehydo-D-xylose [cytosol]

1159. D-Xylose Reversible Transport, periplasmatic (XYLtpp)
   aldehydo-D-xylose [periplasm] ⇌ aldehydo-D-xylose [cytosol]

1160. Zinc diffusion extracellular to periplasm (ZN2tex)
   Zinc [extracellular space] ⇌ Zinc [periplasm]

1161. zinc transport via ABC system, periplasmatic (ZNabcpp), EC 3.6.3.5
   ATP [cytosol] + H2O [cytosol] + Zinc [periplasm] → ADP [cytosol] + H+ [cytosol] + phosphate [cytosol] + Zinc [cytosol]